Anaplerotic Reactions in Corynebacterium jeddahense JCB
Subsystem of EMBL GEMs Corynebacterium jeddahense JCB, a genome-scale metabolic model of Corynebacterium jeddahense JCB. It holds 3 reactions and 5 genes.
The model file names no subsystems; reactions are grouped by the subsystem or pathway that their identifiers have in BiGG, VMH, KEGG or MetaCyc, so a group may be only a fragment of its pathway.

1. Inorganic diphosphatase (PPA), EC 3.6.1.1
   H2O + Diphosphate → H+ + 2 Phosphate  (cytosol)
   Genes: WP_042405597.1 or WP_042407423.1 or WP_042408468.1

2. Inorganic triphosphatase (PPA2), EC 3.6.1.25
   H2O + Inorganic triphosphate → H+ + Phosphate + Diphosphate  (cytosol)
   Genes: WP_042405597.1

3. Phosphoenolpyruvate carboxykinase (PPCK), EC 4.1.1.49
   ATP + Oxaloacetate → ADP + CO2 + Phosphoenolpyruvate  (cytosol)
   Genes: WP_042406271.1 or WP_070507295.1

Genes: WP_042405597.1, WP_042407423.1, WP_042408468.1, WP_042406271.1, WP_070507295.1